LPlantarum (Anna-cell/mimeco): L-citrulline biosynthesis
Organism: an organism or community that the file does not name
8 reactions and 6 genes.

- H2O + L-Glutamine → NH3 + L-Glutamate in the cytosol. L-Glutamine amidohydrolase (EC 3.5.1.38, 3.5.1.2), encoded by WP_003642715.1 and WP_022638052.1.
- ATP + L-Glutamate ⇌ ADP + L-Glutamyl 5-phosphate in the cytosol. ATP:L-glutamate 5-phosphotransferase (EC 2.7.2.11), encoded by WP_003643611.1.
- H+ + NADPH + L-Glutamyl 5-phosphate → Phosphate + NADP + L-Glutamate5-semialdehyde in the cytosol. L-glutamate-5-semialdehyde:NADP+ 5-oxidoreductase (phosphorylating) (EC 1.2.1.41), encoded by WP_003641641.1.
- 2-Oxoglutarate + Ornithine ⇌ L-Glutamate + L-Glutamate5-semialdehyde in the cytosol. L-Ornithine:2-oxo-acid aminotransferase (EC 2.6.1.13), encoded by WP_003640457.1.
- 2-Oxoglutarate + Ornithine → H2O + H+ + L-Glutamate + 3,4-Dihydro-2H-Pyrrole-2-carboxylate in the cytosol. L-ornithine:2-oxoglutarate aminotransferase (EC 2.6.1.13), encoded by WP_003640457.1.
- Carbamoylphosphate + Ornithine → Phosphate + H+ + Citrulline in the cytosol. Carbamoyl-phosphate:L-ornithine carbamoyltransferase (EC 2.1.3.3), encoded by WP_013355203.1.
- H2O + D-Glutamine → NH3 + D-Glutamate in the cytosol. D-Glutamine amidohydrolase (EC 3.5.1.38, 3.5.1.2), encoded by WP_003642715.1 and WP_022638052.1.
- NADPH + L-Glutamyl 1-phosphate → Phosphate + NADP + L-Glutamate1-semialdehyde in the cytosol. (S)-4-Amino-5-oxopentanoate:NADP+ 5-oxidoreductase (EC 1.2.1.41), encoded by WP_003641641.1.